Respiration in Pantoea agglomerans 299R
Subsystem of AGORA2 Pantoea agglomerans 299R, a genome-scale metabolic model of Pantoea agglomerans 299R, version 2.01. It holds 20 reactions and 5 genes.
Reactions are grouped by the subsystem they have in other AGORA2 strains.

reaction | equation | compartment | EC | gene rule | PMID
ATP synthase (four protons for one ATP), periplasmatic | ADP [cytoplasm] + 4 H+ [periplasm] + phosphate [cytoplasm] => ATP [cytoplasm] + H2O [cytoplasm] + 3 H+ [cytoplasm] | several | - | - | -
cytochrome oxidase bd (ubiquinol-8: 2 protons), periplasmatic | 2 H+ [cytoplasm] + 0.5 O2 [cytoplasm] + Ubiquinol-8 [cytoplasm] => H2O [cytoplasm] + 2 H+ [periplasm] + Ubiquinone-8 [cytoplasm] | several | - | - | -
formate dehydrogenase (quinone-8: 2 protons), periplasmatic | Formate [cytoplasm] + 3 H+ [cytoplasm] + Ubiquinone-8 [cytoplasm] => CO2 [cytoplasm] + 2 H+ [periplasm] + Ubiquinol-8 [cytoplasm] | several | - | - | -
FMNH2-dependent monooxygenase | Reduced FMN + Isethionic acid + O2 => FMN + glycolaldehyde + H2O + H+ + Sulfite | cytoplasm | 1.14.14.5 | F385_RS07275 | -
FMNH2-dependent monooxygenase (methanesulfonate) | Reduced FMN + methanesulfonate + O2 => formaldehyde + FMN + H2O + H+ + Sulfite | cytoplasm | 1.14.14.34, 1.14.14.5, 1.14.14. | F385_RS07275 | -
FMNH2-dependent monooxygenase (ethanesulfonate) | ethanesulfonate + Reduced FMN + O2 => Acetaldehyde + FMN + H2O + H+ + Sulfite | cytoplasm | - | F385_RS07275 | -
FMNH2-dependent monooxygenase (butanesulfonate) | butanesulfonate + Reduced FMN + O2 => Butanal + FMN + H2O + H+ + Sulfite | cytoplasm | 1.14.14.5 | F385_RS07275 | -
FMN-dependent monooxygenase (hexanesulfonate) | Reduced FMN + hexanesulfonate + O2 => FMN + H2O + H+ + hexanal + Sulfite | cytoplasm | - | F385_RS07275 | -
FMNH2-dependent monooxygenase (sulfoacetate) | Reduced FMN + O2 + sulfoacetate => FMN + glyoxylate + H2O + H+ + Sulfite | cytoplasm | - | F385_RS07275 | -
ferredoxin oxidoreductase | Reduced ferredoxin + NADP+ <=> Oxidized ferredoxin + H+ + NADPH | cytoplasm | 1.18.1.2 | F385_RS09155 | -
hydrogenase (ubiquinone-8: 2 protons), periplasmatic | Hydrogen [cytoplasm] + 2 H+ [cytoplasm] + Ubiquinone-8 [cytoplasm] => 2 H+ [periplasm] + Ubiquinol-8 [cytoplasm] | several | - | - | -
NADH dehydrogenase (ubiquinone-8 ) | H+ + NADH + Ubiquinone-8 => NAD+ + Ubiquinol-8 | cytoplasm | 1.6.5.3 | F385_RS04450 | -
NADH dehydrogenase (ubiquinone-8 & 3.5 protons), periplasmatic | 4.5 H+ [cytoplasm] + NADH [cytoplasm] + Ubiquinone-8 [cytoplasm] => 3.5 H+ [periplasm] + NAD+ [cytoplasm] + Ubiquinol-8 [cytoplasm] | several | - | - | -
NADH dehydrogenase (demethylmenaquinone-8 & 0 protons) | 2-Demethylmenaquinone 8 + H+ + NADH => 2-Demethylmenaquinol 8 + NAD+ | cytoplasm | 1.6.5.3 | F385_RS04450 | -
Nitrate reductase (Ubiquinol-8), periplasmatic | 2 H+ [cytoplasm] + Nitrate [cytoplasm] + Ubiquinol-8 [cytoplasm] => H2O [cytoplasm] + 2 H+ [periplasm] + Nitrite [cytoplasm] + Ubiquinone-8 [cytoplasm] | several | - | - | -
nitrite Reductase (NADH) | 5 H+ + 3 NADH + Nitrite => 2 H2O + 3 NAD+ + Ammonium | cytoplasm | 1.7.1.15 | unknown gene and F385_RS14495 and F385_RS14490 | -
Nitrite reductase (NADP) | 5 H+ + 3 NADPH + Nitrite => 2 H2O + 3 NADP+ + Ammonium | cytoplasm | 1.7.1.4 | F385_RS14495 | -
cytochrome oxidase bd (menaquinol-8: 2 protons), periplasmatic | 2 H+ [cytoplasm] + Menaquinol 8 [cytoplasm] + 0.5 O2 [cytoplasm] => H2O [cytoplasm] + 2 H+ [periplasm] + Menaquinone 8 [cytoplasm] | several | - | - | -
NADH dehydrogenase (menaquinone-8 & 0 protons) | H+ + Menaquinone 8 + NADH => Menaquinol 8 + NAD+ | cytoplasm | 1.6.5.3 | F385_RS04450 | -
Nitrate reductase (Menaquinol-8), periplasmatic | 2 H+ [cytoplasm] + Menaquinol 8 [cytoplasm] + Nitrate [cytoplasm] => H2O [cytoplasm] + 2 H+ [periplasm] + Menaquinone 8 [cytoplasm] + Nitrite [cytoplasm] | several | - | - | -